Parabacteroides merdae ATCC 43184 (medlocklab/iterative_pfba): Exchange and demand reactions
Organism: Parabacteroides merdae ATCC 43184
60 reactions.

Boundary reactions, extracellular, both ways: H+; Pb; PPi; L-Proline; Na+; Cd2+; H2O; Cu2+; chromate; Zn2+; D-Glucose; Xylose; Butyro-betaine; Glucuronate; XAN; D-Galacturonate; Galactose; Mg; K+; BET; Phosphate; fe3; Mn2+; Co2+; ARSENOBETAINE; Cl-; Hg2+; HYXN; crotonobetaine; Sulfate; O2; Uracil; L-Rhamnose; L-Lysine; CO2; Spermidine; Myristic acid; Heme; Folate; L-Tryptophan; L-Valine; 4-Hydroxybenzoate; L-Arginine; Menaquinone 7; gly-asn-L; Lanosterol; CoA; Thiamin; L-Isoleucine; Ala-Leu; Gly-Tyr; Oxidized glutathione; Palmitate; Ala-His; Gly-Met; Ca2+; ocdca; Cys-Gly; Gly-Phe.
Boundary reactions, cytosol, both ways: Biomass.